One subsystem of Clostridium_difficile_CD196_SEED_model (yw595/SEED), a genome-scale metabolic model of Clostridioides difficile CD196: 13 reactions and 16 genes.
The model file names no subsystems; reactions are grouped by the subsystem or pathway that their identifiers have in BiGG, VMH, KEGG or MetaCyc, so a group may be only a fragment of its pathway.

1. 5-Amino-2-oxopentanoate:2-oxoglutarate aminotransferase, EC 2.6.1.9
   2-Oxoglutarate + L-histidinol-phosphate <=> L-Glutamate + imidazole acetol-phosphate  (cytosol)
   Genes: (peg.2166 and peg.2466) or (peg.1475 and peg.2166)

2. 5-Formiminotetrahydrofolate:L-glutamate N-formiminotransferase, EC 2.1.2.5
   L-Glutamate + 5-Formiminotetrahydrofolate <=> Tetrahydrofolate + N-Formimino-L-glutamate  (cytosol)
   Genes: AUTOCOMPLETION

3. N-Formimino-L-glutamate iminohydrolase, EC 3.5.3.13
   H2O + N-Formimino-L-glutamate <=> NH3 + N-Formyl-L-glutamate  (cytosol)
   Genes: AUTOCOMPLETION

4. L-Histidinol-phosphate phosphohydrolase, EC 3.1.3.15
   H2O + L-histidinol-phosphate => Phosphate + H+ + L-Histidinol  (cytosol)
   Genes: (peg.988) or (peg.2157) or (peg.717)

5. L-Histidinol:NAD+ oxidoreductase, EC 1.1.1.23
   NAD + L-Histidinol <=> NADH + H+ + L-Histidinal  (cytosol)
   Genes: peg.1578

6. L-Histidinal:NAD+ oxidoreductase, EC 1.1.1.23
   H2O + NAD + L-Histidinal <=> NADH + 2 H+ + L-Histidine  (cytosol)
   Genes: peg.1578

7. Imidazole acetaldehyde:NAD+ oxidoreductase, EC 1.2.1.3
   H2O + NAD + Imidazole acetaldehyde <=> NADH + 2 H+ + 4-Imidazoleacetate  (cytosol)
   Genes: peg.2172

8. 1-(5-Phospho-D-ribosyl)-ATP:pyrophosphate phosphoribosyl-transferase, EC 2.4.2.17
   ATP + PRPP => PPi + Phosphoribosyl-ATP  (cytosol)
   Genes: peg.1473 and peg.1474

9. Phosphoribosyl-ATP pyrophosphohydrolase, EC 3.6.1.31
   H2O + Phosphoribosyl-ATP => PPi + Phosphoribosyl-AMP  (cytosol)
   Genes: peg.1480

10. 1-(5-phospho-D-ribosyl)-AMP 1,6-hydrolase, EC 3.5.4.19
   H2O + Phosphoribosyl-AMP <=> phosphoribosylformiminoaicar-phosphate  (cytosol)
   Genes: peg.1480

11. N-(5'-Phospho-D-ribosylformimino)-5-amino-1-, EC 5.3.1.16
   phosphoribosylformiminoaicar-phosphate <=> phosphoribulosylformimino-AICAR-phosphate  (cytosol)
   Genes: peg.1478

12. Imidazole-glycerol-3-phosphate synthase, EC 2.4.2.-, 4.1.3.-, 4.3.2.10
   L-Glutamine + phosphoribulosylformimino-AICAR-phosphate => L-Glutamate + H+ + D-erythro-imidazol-glycerol-phosphate + AICAR  (cytosol)
   Genes: peg.1477 and peg.1479

13. D-erythro-1-(Imidazol-4-yl)glycerol 3-phosphate hydro-lyase, EC 4.2.1.19
   D-erythro-imidazol-glycerol-phosphate => H2O + imidazole acetol-phosphate  (cytosol)
   Genes: peg.1476

Genes: peg.2166, peg.2466, peg.1475, peg.988, peg.2157, peg.717, peg.2172, peg.1578, peg.1473, peg.1474, peg.1480, peg.1478, peg.1476, peg.1477, peg.1479, AUTOCOMPLETION

Subsystem: Histidine metabolism